Cardiolipin Biosynthesis CL(10:0/15:1(9Z)/22:1(9Z)/25:1(9Z)) (PW005156)

Organism: Saccharomyces cerevisiae S288C
Source: YMDB

Proteins:
Probable 1-acyl-sn-glycerol-3-phosphate acyltransferase (SLC1, YDL052C, P33333); Glycerol-3-phosphate O-acyltransferase 1 (GPT1, YBL011W, P32784); Glycerol-3-phosphate O-acyltransferase 2 (GPT2, YKR067W, P36148); Lysophospholipid acyltransferase (ALE1, YOR175C, Q08548); CDP-diacylglycerol--glycerol-3-phosphate 3-phosphatidyltransferase (PGS1, YCL004W, P25578); Phosphatidate cytidylyltransferase (CDS1, YBR029C, P38221); Cardiolipin synthase (CRD1, YDL142C, Q07560); Lipase 5 (TGL5, YOR081C, Q12043); Lipase 4 (TGL4, YKR089C, P36165); Phosphatidylglycerophosphatase GEP4, mitochondrial (GEP4, YHR100C, P38812); Taz1p (N1NWI7); Cld1p (N1P9W4); Mitochondrial distribution and morphology protein 35 (MDM35, YKL053C-A, O60200); Mitochondrial distribution and morphology protein 10 (MDM10, YAL010C, P18409); Maintenance of mitochondrial morphology protein 1 (MMM1, YLL006W, P41800); Mitochondrial distribution and morphology protein 34 (MDM34, YGL219C, P53083); Phosphatidate cytidylyltransferase, mitochondrial (TAM41, YGR046W, P53230); Protein UPS1, mitochondrial (UPS1, YLR193C, Q05776); Lysophosphatidic acid:oleoyl-CoA acyltransferase 1 (LOA1, YPR139C, Q06508); Mitochondrial distribution and morphology protein 12 (MDM12, YOL009C, Q92328)

Metabolites:
Coenzyme A; Glycerol 3-phosphate; Pyrophosphate; LPA(16:0/0:0); Cytidine triphosphate; Palmityl-CoA; Dihydroxyacetone phosphate; Cytidine monophosphate; NADPH; NADP; hexadec-2-enoyl-CoA; palmitoyl-CoA; hydron; water; phosphate; PA(16:0/16:1(9Z)); CL(10:0/15:1(9Z)/22:1(9Z)/25:1(9Z)); 1-MLCL(0:0/16:0/16:0/16:0); 2-MLCL(16:0/16:0/16:0/0:0); CDP-DG(10:0/15:1(9Z)); CDP-DG(22:1(9Z)/25:1(9Z)); PA(10:0/15:1(9Z)); PGP(16:0/16:0); PG(16:0/16:0); Glycerone phosphate

Reactions of these enzymes among the pathway's metabolites:
1. PA(10:0/15:1(9Z)) + Hydrogen Ion + Cytidine triphosphate => Pyrophosphate + CDP-DG(10:0/15:1(9Z)); enzyme: Phosphatidate cytidylyltransferase (CDS1), Phosphatidate cytidylyltransferase, mitochondrial (TAM41)
2. CDP-DG(10:0/15:1(9Z)) + Glycerol 3-phosphate => PGP(16:0/16:0) + Hydrogen Ion + Cytidine monophosphate; enzyme: CDP-diacylglycerol--glycerol-3-phosphate 3-phosphatidyltransferase (PGS1)
3. PGP(16:0/16:0) + water => phosphate + PG(16:0/16:0); enzyme: Phosphatidylglycerophosphatase GEP4, mitochondrial (GEP4)
4. PG(16:0/16:0) + CDP-DG(22:1(9Z)/25:1(9Z)) => Cytidine monophosphate + Hydrogen Ion + CL(10:0/15:1(9Z)/22:1(9Z)/25:1(9Z)); enzyme: Cardiolipin synthase (CRD1)
5. CL(10:0/15:1(9Z)/22:1(9Z)/25:1(9Z)) => 1-MLCL(0:0/16:0/16:0/16:0); enzyme: Cld1p (N1P9W4)
6. 2-MLCL(16:0/16:0/16:0/0:0) => CL(10:0/15:1(9Z)/22:1(9Z)/25:1(9Z)); enzyme: Taz1p (N1NWI7)